Reactions with no subsystem in Corynebacterium diphtheriae (strain HC02) (part 1 of 5)
Subsystem of Path2Models BMID000000141571, a genome-scale metabolic model of Corynebacterium diphtheriae (strain HC02). It holds 631 reactions and 310 genes.

- H2O + cystathionine <=> homocysteine zwitterion + NH4(+) + pyruvate in the intracellular. Cystathionine L-homocysteine-lyase (deaminating) (EC 4.4.1.8), encoded by CDHC02_1606. KEGG R01285.
- H(+) + 2 L-methionine zwitterion <=> S-methyl-L-methionine zwitterion + homocysteine zwitterion in the intracellular. MNXR2930_i (EC 2.1.1.10), encoded by MetaCyc_GI5N_2112_MONOMER.
- a [glycine-cleavage complex H protein] N6-aminomethyldihydrolipoyl-L-lysine + (6S)-5,6,7,8-tetrahydrofolate <=> a [glycine-cleavage complex H protein] N6-dihydrolipoyl-L-lysine + NH4(+) + (6R)-5,10-methylenetetrahydrofolate in the intracellular. MNXR20390_i (EC 2.1.2.10), no gene assigned.
- H(+) + NADH(2-) + a [glycine-cleavage complex H protein] N6-lipoyl-L-lysine <=> a [glycine-cleavage complex H protein] N6-dihydrolipoyl-L-lysine + NAD(+) in the intracellular. MNXR23378_i (EC 1.8.1.4), encoded by MetaCyc_GI5N_331_MONOMER.
- CoA + pyruvate + NAD(+) <=> NADH(2-) + CO(2) + acetyl-CoA(4-) in the intracellular. pyruvate:NAD+ 2-oxidoreductase (CoA-acetylating) (EC 1.2.1.-, 1.2.1.51, 1.2.4.1, 1.8.1.4, 2.3.1.12), encoded by CDHC02_0319 or CDHC02_0332 or CDHC02_0591 or CDHC02_1557 or MetaCyc_GI5N_1595_MONOMER or MetaCyc_GI5N_1899_MONOMER. KEGG R00209.
- acetyl-CoA(4-) + Carboxybiotin-carboxyl-carrier protein <=> malonyl-CoA(5-) + Holo-[carboxylase] in the intracellular. Acetyl-CoA:carbon-dioxide ligase (ADP-forming) (EC 6.4.1.2), encoded by CDHC02_0725 or CDHC02_0595. KEGG R04386.
- ATP + bicarbonate + Holo-[carboxylase] <=> Carboxybiotin-carboxyl-carrier protein + ADP + phosphate in the intracellular. biotin-carboxyl-carrier-protein:carbon-dioxide ligase (ADP-forming) (EC 6.3.4.14), encoded by CDHC02_0595 or CDHC02_0725. KEGG R04385.
- H(+) + NADH(2-) + acetyl-CoA(4-) + acetaldehyde <=> CoA + acetoin + NAD(+) in the intracellular. acetyl-CoA:acetoin O-acetyltransferase (EC 2.3.1.190), no gene assigned. KEGG R09524.
- CoA + 2-oxoglutarate + NAD(+) <=> NADH(2-) + CO(2) + succinyl-CoA(5-) in the intracellular. 2-Oxoglutarate dehydrogenase complex (EC 1.2.1.52, 1.2.4.2, 1.8.1.4, 2.3.1.61), encoded by CDHC02_0319 or CDHC02_0591 or CDHC02_1523. KEGG R08549.
- 2 H(+) + 2-oxoglutarate + Enzyme N6-(lipoyl)lysine <=> CO(2) + [Dihydrolipoyllysine-residue succinyltransferase] S-succinyldihydrolipoyllysine in the intracellular. 2-oxoglutarate:[dihydrolipoyllysine-residue succinyltransferase]-lipoyllysine 2-oxidoreductase (decarboxylating, acceptor-succinylating) (EC 1.2.4.2), encoded by CDHC02_0319 or CDHC02_0591 or CDHC02_1523. KEGG R01700.
- NAD(+) + (2R,3S)-3-isopropylmalate(2-) <=> NADH(2-) + CO(2) + 4-methyl-2-oxopentanoate in the intracellular. RXN-13158.c (EC 1.1.1.85), encoded by CDHC02_1014 or MetaCyc_GI5N_1037_MONOMER. KEGG R10052.
- glycine + a [glycine-cleavage complex H protein] N6-lipoyl-L-lysine <=> a [glycine-cleavage complex H protein] N6-aminomethyldihydrolipoyl-L-lysine + CO(2) in the intracellular. MNXR20389_i (EC 1.4.4.2), no gene assigned.
- NADH(2-) + CO(2) + D-ribulose 5-phosphate(2-) <=> 6-phosphonatooxy-D-gluconate + NAD(+) in the intracellular. MNXR22552_i (EC 1.1.1.-), no gene assigned.
- 3 H(+) + 2 NADH(2-) + L-histidine zwitterion <=> L-histidinol(1+) + H2O + 2 NAD(+) in the intracellular. L-Histidinol:NAD+ oxidoreductase (EC 1.1.1.23), encoded by CDHC02_1453 or MetaCyc_GI5N_1490_MONOMER. KEGG R01158.
- H(+) + NADH(2-) + an oxidized electron acceptor <=> AH2 + NAD(+) in the intracellular. NADH:acceptor oxidoreductase (EC 1.6.99.3, 1.6.99.5), encoded by MetaCyc_GI5N_1157_MONOMER. KEGG R00281.
- AH2 + fumarate(2-) <=> succinate(2-) + an oxidized electron acceptor in the intracellular. succinate:acceptor oxidoreductase (EC 1.3.99.1), encoded by CDHC02_0321 or CDHC02_0322 or CDHC02_0323. KEGG R00412.
- H(+) + 2-acetyllactate + an oxidized electron acceptor <=> CO(2) + butane-2,3-dione + AH2 in the intracellular. MNXR63289_i, no gene assigned.
- 2 H(+) + 3 AH2 + heme b + 3 dioxygen <=> Fe(2+) + 3 H2O + biliverdin(2-) + carbon monoxide + 3 an oxidized electron acceptor in the intracellular. MNXR61977_i (EC 1.14.99.3), encoded by MetaCyc_GI5N_1576_MONOMER.
- H2O + hydroxylamine + an oxidized electron acceptor <=> NH4(+) + AH2 + dioxygen in the intracellular. ammonia monooxygenase (EC 1.14.99.39), no gene assigned. KEGG R09519.
- AH2 + 3-(cyclohexa-1,3-dien-1-yl)-2-oxopropanoate <=> an oxidized electron acceptor + 3-[(1S)-cyclohex-3-en-1-yl)]-2-oxopropanoate in the intracellular. MNXR62455_i, no gene assigned.
- AH2 + prephenate <=> dehydroprephenate + an oxidized electron acceptor in the intracellular. MNXR62454_i, no gene assigned.
- H(+) + dehydroprephenate <=> CO(2) + H2O + 3-(cyclohexa-1,3-dien-1-yl)-2-oxopropanoate in the intracellular. MNXR21674_i, no gene assigned.
- 2 H(+) + 2-Methyl-4-amino-5-hydroxymethylpyrimidine diphosphate + (R,Z)- 2-(2-carboxy-4-methylthiazol-5(2H)-ylidene)ethyl phosphate <=> diphosphate(3-) + CO(2) + thiamine(1+) monophosphate(2-) in the intracellular. MNXR62641_i (EC 2.5.1.3), encoded by MetaCyc_GI5N_36_MONOMER.
- 2 H(+) + 2-Methyl-4-amino-5-hydroxymethylpyrimidine diphosphate + 2-(2-carboxy-4-methylthiazol-5-yl)ethyl phosphate <=> diphosphate(3-) + CO(2) + thiamine(1+) monophosphate(2-) in the intracellular. MNXR62640_i (EC 2.5.1.3), encoded by MetaCyc_GI5N_36_MONOMER.
- CO(2) + 2 reduced ferredoxin + succinyl-CoA <=> CoA + 2 oxidized ferredoxin + 2-oxoglutarate in the intracellular. MNXR61480_i (EC 1.2.7.3), no gene assigned.
- 2 H(+) + a [2-oxoglutarate dehydrogenase E2 protein] N6-lipoyl-L-lysine + 2-oxoglutarate <=> a [2-oxoglutarate dehydrogenase E2 protein] N6-S-succinyldihydrolipoyl-L-lysine + CO(2) in the intracellular. MNXR19607_i (EC 1.2.4.2), encoded by MetaCyc_GI5N_697_MONOMER or MetaCyc_GI5N_931_MONOMER.
- H(+) + a [2-oxoglutarate dehydrogenase E2 protein] N6-dihydrolipoyl-L-lysine + succinyl-CoA <=> CoA + a [2-oxoglutarate dehydrogenase E2 protein] N6-S-succinyldihydrolipoyl-L-lysine in the intracellular. MNXR63852_i (EC 2.3.1.61), encoded by MetaCyc_GI5N_931_MONOMER.
- H(+) + 3-methyl-2-oxobutanoate + an [apo BCAA dehydrogenase E2 protein] N6-lipoyl-L-lysine <=> an [apo BCAA dehydrogenase E2 protein] N6-S-[2-methylpropanoyl]dihydrolipoyl-L-lysine + CO(2) in the intracellular. MNXR61463_i (EC 1.2.4.4), no gene assigned.
- isobutyryl-CoA + an [apo BCAA dehydrogenase E2 protein] N6-dihydrolipoyl-L-lysine <=> an [apo BCAA dehydrogenase E2 protein] N6-S-[2-methylpropanoyl]dihydrolipoyl-L-lysine + CoA in the intracellular. MNXR19382_i (EC 2.3.1.168), no gene assigned.
- CoA + 3-methyl-2-oxobutanoate + NAD(+) <=> NADH(2-) + CO(2) + isobutyryl-CoA in the intracellular. 3-methyl-2-oxobutanoate:NAD+ oxidoreductase (CoA-mehtylpropanoylating) (EC 1.2.1.25), no gene assigned. KEGG R01210.
- H(+) + a 2(R)-hydroperoxy fatty acid <=> CO(2) + H2O + fatty aldehyde in the intracellular. MNXR63219_i, no gene assigned.
- H2O + fatty aldehyde + NAD(+) <=> 2 H(+) + NADH(2-) + a straight chain 2,3,4-saturated fatty acid in the intracellular. MNXR64148_i (EC 1.2.1.-), no gene assigned.
- diphosphate(3-) + AMP + a straight chain 2,3,4-saturated fatty acyl CoA <=> CoA + ATP + a straight chain 2,3,4-saturated fatty acid in the intracellular. MNXR64149_i (EC 6.2.1.-), encoded by MetaCyc_GI5N_323_MONOMER or MetaCyc_GI5N_348_MONOMER or MetaCyc_GI5N_349_MONOMER or MetaCyc_GI5N_969_MONOMER or MetaCyc_GI5N_1635_MONOMER or MetaCyc_GI5N_2133_MONOMER.
- H(+) + NADH(2-) + L-glutamine residue <=> an ubiquinol + NAD(+) in the intracellular. MNXR63912_i (EC 1.6.5.3, 1.6.5.9), encoded by MetaCyc_GI5N_1157_MONOMER.
- 5 H(+) + NADH(2-) + L-glutamine residue <=> 4 H(+) + an ubiquinol + NAD(+) in the intracellular. MNXR62045_i (EC 1.6.5.3), encoded by MetaCyc_GI5N_1157_MONOMER.
- H2O + pyruvate + L-glutamine residue <=> CO(2) + an ubiquinol + acetate in the intracellular. MNXR62394_i (EC 1.2.5.1), encoded by MetaCyc_GI5N_1595_MONOMER or MetaCyc_GI5N_1899_MONOMER.
- 2 a reduced c-type cytochrome + L-glutamine residue <=> an ubiquinol + 2 ferricytochrome c in the intracellular. MNXR61449_i (EC 1.10.2.2), encoded by MetaCyc_GI5N_1545_MONOMER or MetaCyc_GI5N_1547_MONOMER.
- L-glutamine residue + sn-glycerol 3-phosphate(2-) <=> an ubiquinol + glycerone phosphate in the intracellular. MNXR63900_i (EC 1.1.5.3), encoded by MetaCyc_GI5N_2157_MONOMER.
- nitrite + H2O + L-glutamine residue <=> an ubiquinol + nitrate in the intracellular. MNXR63940_i (EC 1.7.99.4), encoded by MetaCyc_GI5N_461_MONOMER or MetaCyc_GI5N_462_MONOMER or MetaCyc_GI5N_463_MONOMER or MetaCyc_GI5N_464_MONOMER.
- succinate(2-) + L-glutamine residue <=> an ubiquinol + fumarate(2-) in the intracellular. MNXR64189_i (EC 1.3.5.1), encoded by MetaCyc_GI5N_333_MONOMER or MetaCyc_GI5N_334_MONOMER.
- (S)-dihydroorotate + L-glutamine residue <=> an ubiquinol + orotate in the intracellular. MNXR63948_i (EC 1.3.5.2, 1.3.99.11), encoded by MetaCyc_GI5N_1203_MONOMER.
- ethanol + L-glutamine residue <=> an ubiquinol + acetaldehyde in the intracellular. MNXR62271_i (EC 1.1.5.5), encoded by MetaCyc_GI5N_2065_MONOMER.
- 2-amino-3-hydroxybutanoic acid <=> glycine + acetaldehyde in the intracellular. MNXR63891_i (EC 4.1.2.5), encoded by MetaCyc_GI5N_861_MONOMER.
- 4-fluoro-L-threonine zwitterion + acetaldehyde <=> L-threonine zwitterion + fluoroacetaldehyde in the intracellular. fluoroacetaldehyde:L-threonine aldehydetransferase (EC 2.2.1.8), no gene assigned. KEGG R07247.
- H2O + fluoroacetaldehyde + NAD(+) <=> 2 H(+) + NADH(2-) + fluoroacetate in the intracellular. fluoroacetaldehyde:NAD+ oxidoreductase (EC 1.2.1.69), no gene assigned. KEGG R07156.
- H(+) + NADH(2-) + 5-dehydro-D-gluconate <=> L-idonate + NAD(+) in the intracellular. MNXR21918_i (EC 1.1.1.264, 1.1.1.n8), no gene assigned.
- H(+) + NADPH + 5-dehydro-D-gluconate <=> L-idonate + NADP(+) in the intracellular. MNXR6719_i (EC 1.1.1.128, 1.1.1.264), encoded by MetaCyc_GI5N_217_MONOMER.
- H(+) + cobalt-precorrin-6A + NADPH <=> cobalt-precorrin-6B + NADP(+) in the intracellular. MNXR1262_i, encoded by MetaCyc_GI5N_1173_MONOMER.
- H(+) + S-adenosyl-L-homocysteine + cobalt-precorrin-7 <=> S-adenosyl-L-methionine + cobalt-precorrin-6B in the intracellular. MNXR17541_i (EC 2.1.1.-), encoded by MetaCyc_GI5N_1175_MONOMER.
- H(+) + 2-O-methylguanosine2251 in 23S rRNA + S-adenosyl-L-homocysteine <=> guanosine2251 in 23S rRNA + S-adenosyl-L-methionine in the intracellular. MNXR62408_i (EC 2.1.1.185), encoded by MetaCyc_GI5N_2047_MONOMER.
- H(+) + S-adenosyl-L-homocysteine + a phospholipid cyclopropane fatty acid <=> a phospholipid olefinic fatty acid + S-adenosyl-L-methionine in the intracellular. S-Adenosyl-L-methionine:unsaturated-phospholipid methyltransferase (cyclizing) (EC 2.1.1.79), encoded by MetaCyc_GI5N_1158_MONOMER. KEGG R03411.
- H(+) + S-adenosyl-L-homocysteine + N1-methylguanine9 in tRNA <=> guanine9 in tRNA + S-adenosyl-L-methionine in the intracellular. MNXR57541_i (EC 2.1.1.221), encoded by MetaCyc_GI5N_1454_MONOMER.
- H(+) + S-adenosyl-L-homocysteine + N1-methylguanine37 in tRNA <=> guanine37 in tRNA + S-adenosyl-L-methionine in the intracellular. MNXR57540_i (EC 2.1.1.228), encoded by MetaCyc_GI5N_1454_MONOMER.
- H(+) + biotin + 2 5'-deoxyadenosine + 2 L-methionine zwitterion + an unsulfurated sulfur acceptor <=> dethiobiotin(1-) + 2 S-adenosyl-L-methionine + S-sulfanyl-[acceptor] in the intracellular. MNXR49040_i (EC 2.8.1.6), encoded by MetaCyc_GI5N_114_MONOMER or MetaCyc_GI5N_1060_MONOMER.
- an L-cysteine desulfurase + S-sulfanyl-[acceptor] <=> an [L-cysteine desulfurase]-S-sulfanyl-L-cysteine + a sulfur acceptor in the intracellular. MNXR49618_i, encoded by MetaCyc_GI5N_1004_MONOMER or MetaCyc_GI5N_1230_MONOMER.
- AMP + an L-cysteine desulfurase + a thiocarboxy-adenylated-[ThiS-Protein] <=> an [L-cysteine desulfurase]-S-sulfanyl-L-cysteine + a carboxy-adenylated-[ThiS sulfur-carrier protein] in the intracellular. MNXR22265_i, no gene assigned.
- L-cysteine zwitterion + an L-cysteine desulfurase <=> L-alanine zwitterion + an [L-cysteine desulfurase]-S-sulfanyl-L-cysteine in the intracellular. MNXR24160_i (EC 2.8.1.7), encoded by MetaCyc_GI5N_1004_MONOMER or MetaCyc_GI5N_1230_MONOMER.
- L-cysteine zwitterion + a [ThiI sulfur-carrier protein]-L-cysteine <=> a [ThiI sulfur-carrier protein]-S-sulfanylcysteine + L-alanine zwitterion in the intracellular. MNXR49832_i (EC 2.8.1.7), encoded by MetaCyc_GI5N_1004_MONOMER or MetaCyc_GI5N_1230_MONOMER.
- a ThiI sulfur-carrier protein + AMP + a thiocarboxy-adenylated-[ThiS-Protein] <=> a [ThiI sulfur-carrier protein]-S-sulfanylcysteine + a carboxy-adenylated-[ThiS sulfur-carrier protein] in the intracellular. MNXR24016_i, no gene assigned.
- diphosphate(3-) + a carboxy-adenylated-[ThiS sulfur-carrier protein] <=> a ThiS sulfur-carrier protein + ATP in the intracellular. MNXR24017_i (EC 2.7.7.73), no gene assigned.
- 2-iminoacetate + 1-deoxy-D-xylulose 5-phosphate(2-) + a thiocarboxy-adenylated-[ThiS-Protein] <=> a ThiS sulfur-carrier protein + 2 H2O + (R,Z)- 2-(2-carboxy-4-methylthiazol-5(2H)-ylidene)ethyl phosphate in the intracellular. MNXR24802_i (EC 2.8.1.10), encoded by MetaCyc_GI5N_38_MONOMER.
- H(+) + L-cysteine zwitterion + a sulfur acceptor <=> L-alanine zwitterion + S-sulfanyl-[acceptor] in the intracellular. MNXR62633_i (EC 2.8.1.7), encoded by MetaCyc_GI5N_1004_MONOMER or MetaCyc_GI5N_1230_MONOMER.
- H(+) + S-adenosyl-L-homocysteine + precorrin-1(8-) <=> S-adenosyl-L-methionine + uroporphyrinogen III(8-) in the intracellular. S-adenosyl-L-methionine:uroporphyrinogen-III C-methyltransferase (EC 2.1.1.107), encoded by MetaCyc_GI5N_1419_MONOMER. KEGG R07237.
- S-adenosyl-L-homocysteine + precorrin-2(7-) <=> S-adenosyl-L-methionine + precorrin-1(8-) in the intracellular. MNXR6043_i (EC 2.1.1.107), no gene assigned.
- H(+) + 2 S-adenosyl-L-homocysteine + precorrin-2(7-) <=> 2 S-adenosyl-L-methionine + uroporphyrinogen III(8-) in the intracellular. MNXR5286_i (EC 2.1.1.107), encoded by MetaCyc_GI5N_1419_MONOMER.
- H(+) + S-adenosyl-L-homocysteine + tRNA containing 5-methylaminomethyl-2-thiouridylate <=> S-adenosyl-L-methionine + a tRNA containing 5-aminomethyl-2-thiouridine in the intracellular. S-adenosyl-L-methionine:tRNA 5-methylaminomethyl-2-thiouridine methyltransferase (EC 2.1.1.61), encoded by MetaCyc_GI5N_1006_MONOMER. KEGG R00601.
- 2 5'-deoxyadenosine + 2 L-methionine zwitterion + a [lipoyl-carrier protein] N6-lipoyl-L-lysine <=> 2 S-adenosyl-L-methionine + a [lipoyl-carrier protein] N6-octanoyl-L-lysine + 2 hydrogen sulfide in the intracellular. MNXR63990_i (EC 2.8.1.8), encoded by MetaCyc_GI5N_1562_MONOMER.
- an octanoyl-[acp] + lipoylprotein <=> a [lipoyl-carrier protein] N6-octanoyl-L-lysine + holo-[acyl-carrier protein] in the intracellular. MNXR63989_i (EC 2.3.1.181), encoded by MetaCyc_GI5N_1561_MONOMER.
- a [glycine-cleavage complex H protein] N6-octanoyl-L-lysine + lipoylprotein <=> a [lipoyl-carrier protein] N6-octanoyl-L-lysine + glycine cleavage system lipoyl carrier in the intracellular. MNXR62756_i (EC 2.3.1.-), no gene assigned.
- ATP + octanoate + lipoylprotein <=> diphosphate(3-) + AMP + a [lipoyl-carrier protein] N6-octanoyl-L-lysine in the intracellular. MNXR63877_i, no gene assigned.
- 2 H(+) + diphosphate(3-) + AMP + glutamyl-queuosine at position 34 of a tRNAAsp <=> ATP + L-glutamate + queuosine at position 34 of a tRNAAsp in the intracellular. MNXR63924_i (EC 2.4.1.-), encoded by MetaCyc_GI5N_214_MONOMER.
- 2 H2O + 2 ATP + 2 L-glutamine zwitterion + cobyrinate <=> 3 H(+) + 2 ADP + 2 L-glutamate + 2 phosphate + cob(II)yrinic acid a,c diamide(4-) in the intracellular. MNXR63614_i (EC 6.3.5.11), encoded by MetaCyc_GI5N_1422_MONOMER.
- 3 H(+) + flavin mononucleotide + 2 cob(I)yrinate a,c-diamide <=> FMNH2 + 2 cob(II)yrinic acid a,c diamide(4-) in the intracellular. MNXR62101_i (EC 1.16.8.1), no gene assigned.
- H(+) + NADH(2-) + FMNH2 + dioxygen <=> 5,6-dimethylbenzimidazole + D-erythrose 4-phosphate(2-) + unknown + NAD(+) in the intracellular. MNXR23444_i (EC 1.14.99.40), no gene assigned.
- H(+) + NADH(2-) + propanoyl-CoA <=> CoA + NAD(+) + propanal in the intracellular. MNXR62675_i (EC 1.2.1.-), no gene assigned.
- H(+) + NADH(2-) + bicarbonate + propanoyl-CoA <=> CoA + H2O + NAD(+) + (S)-methylmalonate semialdehyde in the intracellular. MNXR62331_i (EC 1.2.1.27), encoded by MetaCyc_GI5N_2143_MONOMER.
- (R)-methylmalonate-semialdehyde <=> (S)-methylmalonate semialdehyde in the intracellular. RXN-14056, no gene assigned.
- phytenal: C20H38O + NAD(+) + H2O <=> phytenate: C20H37O2 + NADH(2-) + 2 H(+) in the intracellular. RXN66-479, no gene assigned.
- NADH(2-) + H2O <=> (6S)-6beta-hydroxy-1,4,5,6-tetrahydronicotinamide adenine dinucleotide in the intracellular. MNXR22348_i, no gene assigned.
- NADH(2-) + H2O <=> (6R)-6beta-hydroxy-1,4,5,6-tetrahydronicotinamide adenine dinucleotide in the intracellular. MNXR22349_i, no gene assigned.
- 2 H(+) + NADH(2-) + urate <=> 9H-xanthine + H2O + NAD(+) in the intracellular. MNXR26379_i (EC 1.17.1.4), no gene assigned.
- DNA + NAD(+) + (deoxynucleotides)(m) <=> AMP + beta-nicotinamide D-ribonucleotide + (deoxynucleotides)(m) in the intracellular. MNXR61938_i (EC 6.5.1.2), encoded by MetaCyc_GI5N_1009_MONOMER.
- diphosphate(3-) + AMP + deoxyribonucleotide <=> deoxyribonucleotide + ATP + (deoxynucleotides)(m) in the intracellular. MNXR61937_i (EC 6.5.1.1), encoded by MetaCyc_GI5N_1009_MONOMER.
- H(+) + NADH(2-) + a [pyruvate dehydrogenase E2 protein] N6-lipoyl-L-lysine <=> a [pyruvate dehydrogenase E2 protein] N6-dihydrolipoyl-L-lysine + NAD(+) in the intracellular. MNXR24110_i (EC 1.8.1.4), encoded by MetaCyc_GI5N_1595_MONOMER or MetaCyc_GI5N_1899_MONOMER.
- CoA + a [pyruvate dehydrogenase E2 protein] N6-S-acetyldihydrolipoyl-L-lysine <=> a [pyruvate dehydrogenase E2 protein] N6-dihydrolipoyl-L-lysine + acetyl-CoA(4-) in the intracellular. MNXR24111_i (EC 2.3.1.12), encoded by MetaCyc_GI5N_1560_MONOMER or MetaCyc_GI5N_1595_MONOMER or MetaCyc_GI5N_1899_MONOMER.
- CoA + 1-O-acetylmaltose <=> acetyl-CoA(4-) + beta-maltose in the intracellular. MNXR37180_i (EC 2.3.1.79), encoded by MetaCyc_GI5N_139_MONOMER.
- beta-D-glucose + alpha-maltoheptaose <=> alpha-maltohexaose + beta-maltose in the intracellular. MNXR39733_i, encoded by MetaCyc_GI5N_1636_MONOMER.
- beta-D-glucose + alpha-maltotetraose <=> alpha-maltotriose + beta-maltose in the intracellular. MNXR39730_i (EC 2.4.1.25), encoded by MetaCyc_GI5N_1636_MONOMER.
- linear maltodextrin + alpha-D-glucose <=> linear maltodextrin + beta-maltose in the intracellular. MNXR62566_i (EC 2.4.1.25), encoded by MetaCyc_GI5N_1636_MONOMER.
- linear maltodextrin + phosphate <=> linear maltodextrin + alpha-D-glucose 1-phosphate(2-) in the intracellular. 1,4-alpha-D-Glucan:orthophosphate alpha-D-glucosyltransferase (EC 2.4.1.1), encoded by MetaCyc_GI5N_1476_MONOMER. KEGG R01821, R06050.
- starch + H2O <=> D-glucopyranose + linear maltodextrin + beta-maltose in the intracellular. MNXR62565_i (EC 3.2.1.-), encoded by MetaCyc_GI5N_23_MONOMER or MetaCyc_GI5N_997_MONOMER.
- alpha,alpha-trehalose + linear maltodextrin <=> a maltooligosyl-trehalose in the intracellular. MNXR61690_i (EC 3.2.1.141), encoded by MetaCyc_GI5N_23_MONOMER or MetaCyc_GI5N_997_MONOMER.
- linear maltodextrin <=> a maltooligosyl-trehalose in the intracellular. MNXR61837_i (EC 5.4.99.15), no gene assigned.
- H2O + glycogen <=> linear maltodextrin in the intracellular. MNXR63227_i (EC 3.2.1.68), encoded by MetaCyc_GI5N_1495_MONOMER.
- H2O + alpha-maltotriose <=> beta-maltose + alpha-D-glucose in the intracellular. MNXR39720_i (EC 3.2.1.20), no gene assigned.
- starch + H2O <=> glucose + beta-maltose in the intracellular. MNXR61672_i (EC 3.2.1.1), encoded by MetaCyc_GI5N_23_MONOMER or MetaCyc_GI5N_997_MONOMER.
- phosphate + alpha-D-glucose <=> alpha-D-glucose 1-phosphate(2-) + alpha-D-glucose in the intracellular. MNXR63885_i (EC 2.4.1.1), encoded by MetaCyc_GI5N_1476_MONOMER.
- a long-linear glucan + alpha-D-glucose <=> a short glucan in the intracellular. MNXR22483_i (EC 2.4.1.25), encoded by MetaCyc_GI5N_1636_MONOMER.
- H2O + a long-linear glucan <=> a short glucan in the intracellular. MNXR22480_i (EC 3.2.1.1), encoded by MetaCyc_GI5N_23_MONOMER or MetaCyc_GI5N_997_MONOMER.
- H2O + alpha-D-glucose <=> alpha-maltohexaose + alpha-D-glucose in the intracellular. MNXR61734_i (EC 3.2.1.1, 3.2.1.98), encoded by MetaCyc_GI5N_23_MONOMER or MetaCyc_GI5N_997_MONOMER.
- H2O + alpha-D-glucose <=> alpha-maltopentaose + alpha-D-glucose in the intracellular. MNXR61869_i (EC 3.2.1.1), encoded by MetaCyc_GI5N_23_MONOMER or MetaCyc_GI5N_997_MONOMER.
- ADP + alpha-D-glucose <=> ADP-D-glucose + alpha-D-glucose in the intracellular. MNXR61972_i (EC 2.4.1.21), encoded by MetaCyc_GI5N_920_MONOMER.
- alpha-D-glucose <=> glycogen in the intracellular. MNXR61970_i (EC 2.4.1.18), encoded by MetaCyc_GI5N_996_MONOMER.
- alpha-maltotetraose + alpha-D-glucose 1-phosphate(2-) <=> glycogen + phosphate in the intracellular. MNXR37145_i (EC 2.4.1.1), encoded by MetaCyc_GI5N_1476_MONOMER.
- limit dextrin + alpha-D-glucose 1-phosphate(2-) <=> glycogen + phosphate in the intracellular. MNXR61973_i (EC 2.4.1.1), encoded by MetaCyc_GI5N_1476_MONOMER.
- H(+) + alpha,alpha-trehalose 6-phosphate(2-) + ADP <=> alpha-D-glucose 6-phosphate(2-) + ADP-D-glucose in the intracellular. MNXR22870_i (EC 2.4.1.-), encoded by MetaCyc_GI5N_1904_MONOMER.
- H(+) + alpha-D-glucose 6-phosphate(2-) + GDP-D-glucose <=> H(+) + GDP(2-) + alpha,alpha-trehalose 6-phosphate(2-) in the intracellular. MNXR61575_i (EC 2.4.1.36), encoded by MetaCyc_GI5N_1904_MONOMER.
- adenosylcobinamide + GTP <=> adenosylcobinamide phosphate(1-) + GDP(2-) + H(+) in the intracellular. RXN-14063, encoded by MetaCyc_GI5N_1554_MONOMER.
- H(+) + guanosine 3',5'-bis(diphosphate) + AMP <=> ATP + GDP(2-) in the intracellular. MNXR55552_i (EC 2.7.6.5), encoded by MetaCyc_GI5N_1302_MONOMER.
- H(+) + 2-O-(alpha-D-glucopyranosyl)-3-O-phospho-D-glycerate + GDP-alpha-D-mannose <=> H(+) + GDP(2-) + 2-[2-O-(α-D-mannopyranosyl)-α-D-glucopyranosyl]-3-phospho-D-glycerate in the intracellular. MNXR62520_i (EC 2.4.1.270), no gene assigned.
- H2O + 2-[2-O-(α-D-mannopyranosyl)-α-D-glucopyranosyl]-3-phospho-D-glycerate <=> 2-[2-O-(α-D-mannopyranosyl)-α-D-glucopyranosyl]-D-glycerate + phosphate in the intracellular. MNXR37496_i (EC 3.1.3.-), no gene assigned.
- H2O + dGDP + an oxidized NrdH glutaredoxin-like protein <=> GDP(2-) + a reduced NrdH glutaredoxin-like protein in the intracellular. MNXR63988_i (EC 1.17.4.-), no gene assigned.
- CDP + an oxidized NrdH glutaredoxin-like protein <=> H2O + dCDP + a reduced NrdH glutaredoxin-like protein in the intracellular. MNXR62119_i (EC 1.17.4.-), no gene assigned.
- UDP + a reduced NrdH glutaredoxin-like protein <=> H2O + dUDP + an oxidized NrdH glutaredoxin-like protein in the intracellular. MNXR63986_i (EC 1.17.4.-), no gene assigned.
- H2O + dADP + an oxidized NrdH glutaredoxin-like protein <=> ADP + a reduced NrdH glutaredoxin-like protein in the intracellular. MNXR63987_i (EC 1.17.4.-), no gene assigned.
- alpha-maltotriose + alpha-D-glucose 1-phosphate(2-) <=> alpha-maltotetraose + phosphate in the intracellular. MNXR39737_i (EC 2.4.1.1), encoded by MetaCyc_GI5N_1476_MONOMER.
- H2O + limit dextrin <=> alpha-maltotetraose + a debranched limit dextrin in the intracellular. MNXR63884_i (EC 3.2.1.33), encoded by MetaCyc_GI5N_1495_MONOMER.
- alpha-D-glucose 1-phosphate(2-) <=> a debranched limit dextrin + phosphate in the intracellular. MNXR37839_i (EC 2.4.1.1), encoded by MetaCyc_GI5N_1476_MONOMER.
- beta-D-glucose + a debranched limit dextrin <=> a limit dextrin with short branches + H2O in the intracellular. MNXR19762_i (EC 3.2.1.33), no gene assigned.
- limit dextrin <=> a limit dextrin with short branches in the intracellular. MNXR63669_i (EC 2.4.1.25), encoded by MetaCyc_GI5N_1636_MONOMER.
- a linear malto-oligosaccharide + phosphate <=> a linear malto-oligosaccharide + alpha-D-glucose 1-phosphate(2-) in the intracellular. MNXR37560_i (EC 2.4.1.1), encoded by MetaCyc_GI5N_1476_MONOMER.
- a long-linear glucan + phosphate <=> a long-linear glucan + alpha-D-glucose 1-phosphate(2-) in the intracellular. MNXR37629_i (EC 2.4.1.1), encoded by MetaCyc_GI5N_1476_MONOMER.
- beta-D-glucose 1-phosphate(2-) <=> alpha-D-glucose 1-phosphate(2-) in the intracellular. MNXR37313_i, no gene assigned.
- alpha-maltotriose + glucan <=> D-glucopyranose + glucan in the intracellular. MNXR62592_i (EC 2.4.1.25), encoded by MetaCyc_GI5N_1636_MONOMER.